Starch and sucrose metabolism in Staphylococcus aureus
Subsystem of 72759.16 (emmamglass/PATHGENN), a genome-scale metabolic model of Staphylococcus aureus. It holds 13 reactions and 16 genes.
The model file names no subsystems; reactions are grouped by the subsystem or pathway that their identifiers have in BiGG, VMH, KEGG or MetaCyc, so a group may be only a fragment of its pathway.
Gene identifiers with a prefix, such as dco:SAMEA4475696_1400, appear to be sequence matches in KEGG and can belong to other species.

1. maltose glucohydrolase (rxn32595_c), EC 3.2.1.20
   Maltose + H2O ⇌ 2 ALPHA-D-GLUCOSE  (cytosol)
   Genes: dco:SAMEA4475696_1400 or sah:SaurJH1_1595

2. R06088 (rxn28256_c), EC 3.2.1.20, 3.2.1.26, 3.2.1.48
   H2O + Sucrose ⇌ FRUCTOSE + ALPHA-D-GLUCOSE  (cytosol)
   Genes: dco:SAMEA4475696_1400 or sau:SA1846 or sah:SaurJH1_1595

3. Alpha,Alpha-Trehalose-6-Phosphate Phosphoglucohydrolase (rxn15073_c), EC 3.2.1.122
   H2O + Trehalose 6-phosphate ⇌ ALPHA-D-GLUCOSE + 6-O-phosphonato-alpha-D-glucopyranose  (cytosol)
   Genes: sau:SA0433

4. Hexokinase (rxn38344_c), EC 2.7.1.1, 2.7.1.4
   ATP + FRUCTOSE ⇌ ADP + H+ + 6-O-phosphonato-beta-D-fructofuranose  (cytosol)
   Genes: sau:SA1845

5. Protein-N(pai)-phosphohistidine:sugar N(pai)-phosphotransferase (rxn15449_c), EC 2.7.1.69
   Maltose + Protein N-pros-phosphohistidine ⇌ maltose-6-phosphate + Protein histidine  (cytosol)
   Genes: sau:SA2114 or sau:SA1255 or sau:SA0233 or vhl:BME96_14850

6. R06212 (rxn15604_c), EC 2.7.1.69
   Sucrose + Protein N-pros-phosphohistidine ⇌ 6-Phosphosucrose + Protein histidine  (cytosol)
   Genes: sau:SA0186 or sux:SAEMRSA15_22780

7. Beta-Fructofuranosidase (rxn30018_c), EC 3.2.1.26
   6-Phosphosucrose + H2O ⇌ D-glucose-6-phosphate + D-Fructose  (cytosol)
   Genes: sau:SA1846

8. Sucrose-Phosphatase (rxn31919_c), EC 3.1.3.24
   H2O + 6-Phosphosucrose → Phosphate + Sucrose  (cytosol)
   Genes: pdg:BCM40_13665

9. rxn11965 (rxn11965_c), EC 2.7.1.69
   TRHL + Protein N-pros-phosphohistidine ⇌ Trehalose 6-phosphate + Protein histidine  (cytosol)
   Genes: sau:SA1255 or sah:SaurJH1_0508 or vhl:BME96_14850

10. beta-D-Glucose 1-phosphate 1,6-phosphomutase (rxn01967_c), EC 5.4.2.6
   beta-D-Glucose 1-phosphate ⇌ beta-D-Glucose 6-phosphate  (cytosol)
   Genes: fse:DI487_13995

11. UDP glucuronic epimerase (rxn38824_c), EC 5.1.3.6
   UDPglucuronate ⇌ UDPgalacturonate  (cytosol)
   Genes: deo:CAY53_10930

12. D-Glucoside glucohydrolase (rxn06403_c), EC 3.2.1.21
   D-Glucoside + H2O ⇌ ROH + D-Glucose  (cytosol)
   Genes: mfol:DXT68_14260

13. Cellobiose Glucohydrolase (rxn33580_c), EC 3.2.1.21
   CELB + H2O ⇌ 2 beta-D-Glucose  (cytosol)
   Genes: mfol:DXT68_14260